AGORA2 Lactobacillus plantarum subsp plantarum NC8, a genome-scale metabolic model of Lactobacillus plantarum subsp plantarum NC8: subsystems with one or two reactions
Reactions are grouped by the subsystem they have in other AGORA2 strains.

- 2-Hydroxymuconate <=> 4-Oxalocrotonate in the cytoplasm. 4-oxalocrotonate tautomerase (EC 5.3.2.6), encoded by NC8_RS10000.
- 2-Carboxy-2,5-dihydro-5-oxofuran-2-acetate + H+ => 5-Oxo-4,5-dihydrofuran-2-acetate + CO2 in the cytoplasm. 4-carboxymuconolactone decarboxylase (EC 4.1.1.44), encoded by NC8_RS14565 or WP_003644759.1 or NC8_RS00725 or trpC.
Subsystem: Benzoate degradation

- (2-Aminoethyl)phosphonate + Pyruvate => L-alanine + Phosphonoacetaldehyde in the cytoplasm. 2 aminoethylphosphonate pyruvate transaminase (EC 2.6.1.37), encoded by NC8_RS05920.
Subsystem: Phosphonate and phosphinate metabolism

- Biuret + H2O <=> Allophanate + Ammonium in the cytoplasm. biuret amidohydrolase, encoded by NC8_RS12035 or WP_033607683.1 or NC8_RS14930.
- Biuret + H2O + H+ <=> CO2 + Ammonium + Urea in the cytoplasm. Biuret amidohydrolase, encoded by NC8_RS12035 or WP_033607683.1 or NC8_RS14930.
Subsystem: Atrazine degradation

- 4-Methylmuconolactone <=> 3-Methylmuconolactone in the cytoplasm. 4-Carboxymethyl-4-methylbut-2-en-1,4-olide methylmutase, encoded by WP_003642585.1.
Subsystem: Toluene degradation

- H2O + Lactulose => D-Fructose + D-Galactose in the cytoplasm. B-galactosidase (Lactulose), encoded by 1036177.3.422_14.peg.
Subsystem: Heparan sulfate degradation

- D-Galactarate => 5-Dehydro-4-deoxy-D-glucarate + H2O in the cytoplasm. galactarate dehydratase (EC 4.2.1.42), encoded by WP_003644156.1 or NC8_RS07895.
Subsystem: Ascorbate and aldarate metabolism

- L-Glutamyl-tRNA(Glu) + H+ + NADPH => L-Glutamate 1-semialdehyde + NADP+ + tRNA (Glu) in the cytoplasm. glutamyl-tRNA reductase (EC 1.2.1.70), no gene assigned.
- ATP + L-glutamate + tRNA (Glu) => AMP + L-Glutamyl-tRNA(Glu) + Diphosphate in the cytoplasm. Glutamyl-tRNA synthetase (EC 6.1.1.17), encoded by NC8_RS05750.
Subsystem: tRNA Charging

- H2O + NAD+ + trans-Citral <=> Geranic acid + 2 H+ + NADH in the cytoplasm. geranial:NAD+ oxidoreductase, encoded by NC8_RS13495 or C7M33_RS01970.
Subsystem: Geraniol degradation

- GTP + H2O => 7,8-dihydroneopterin 3-triphosphate(4-) + Formate + H+ in the cytoplasm. GTP Cyclohydrolase I (EC 3.5.4.16), encoded by 1036177.3.285_1.peg.
Subsystem: Tetrahydrobiopterin metabolism

- gibberellin A1(1-) + H2O => GA2 + D-Galactose in the cytoplasm. Beta-Galactosidase (EC 3.2.1.23), encoded by WP_003643063.1 or WP_003643062.1 or NC8_RS01945 or WP_003643558.1.
Subsystem: Glycosphingolipid metabolism

- 5(S)-HPETE(1-) + 2 Reduced glutathione => 5(S)-HETE + Oxidized glutathione + H2O in the cytoplasm. Glutathione Peroxidase (EC 1.11.1.9), encoded by NC8_RS03840 or WP_003643693.1.
Subsystem: Arachidonic acid metabolism

- 3a,7a-Dihydroxy-5b-24-oxocholestanoyl-CoA + CoA => chenodeoxycholoyl coenzyme a + Propanoyl-CoA in the cytoplasm. Propanoyl Coenzyme A C-Acyltransferase cytosolic, encoded by NC8_RS10905 or WP_003644454.1 or WP_003643794.1 or NC8_RS14600 or NC8_RS04605.
- NAD+ + 5beta-cholestane-3alpha,7alpha,26-triol <=> H+ + NADH + 3alpha,7alpha-dihydroxy-5beta-cholestan-26-al in the cytoplasm. Alcohol Dehydrogenase Bile Acid Biosynthesis, encoded by C7M33_RS09815 or NC8_RS04290 or WP_003640388.1 or WP_003643658.1 or C7M33_RS01395 or NC8_RS02740 or C7M33_RS07120 or WP_003644328.1 or NC8_RS09785 or NC8_RS14650.
Subsystem: Bile acid synthesis

- H2O + Isochorismate => 2,3-Dihydro-2,3-dihydroxybenzoate + Pyruvate in the cytoplasm. isochorismatase (EC 3.3.2.1), encoded by C7M33_RS02085 or NC8_RS09760.
Subsystem: Biosynthesis of siderophore group nonribosomal peptides

- CTP + 3-Deoxy-D-manno-2-octulosonate => CMP-3-deoxy-D-manno-octulosonate + Diphosphate in the cytoplasm. 3-deoxy-manno-octulosonate cytidylyltransferase (EC 2.7.7.38), encoded by C7M33_RS14885 or NC8_RS11325.
- dTDP-4-dehydro-6-deoxy-L-mannose(2-) + H+ + NADPH <=> dTDP-L-rhamnose + NADP+ in the cytoplasm. dTDP-4-dehydrorhamnose reductase, reversible (EC 1.1.1.133), encoded by NC8_RS07900 or NC8_RS07900.
Subsystem: Lipopolysaccharide biosynthesis

- Protein serine <=> [Protein]-D-serine in the cytoplasm. [Protein]-L-serine epimerase, encoded by WP_003644631.1 or NC8_RS12615.
- ATP + Protein histidine => ADP + H+ + Protein N-pros-phosphohistidine in the cytoplasm. ATP:protein-L-histidine N(pi)-phosphotransferase, encoded by NC8_RS04190 or C7M33_RS07200 or NC8_RS03795 or WP_003641555.1 or NC8_RS12500 or C7M33_RS07685.
Subsystem: Histone phosphorylation

- cis-2-Methyl-5-isopropylhexa-2,5-dienal + H2O + NAD+ <=> cis-2-Methyl-5-isopropylhexa-2,5-dienoic acid + 2 H+ + NADH in the cytoplasm. cis-2-Methyl-5-isopropylhexa-2,5-dienal dehydrogenase, encoded by NC8_RS13495 or C7M33_RS01970.
- H2O + NAD+ + trans-2-Methyl-5-isopropylhexa-2,5-dienal <=> 2 H+ + NADH + trans-2-Methyl-5-isopropylhexa-2,5-dienoic acid in the cytoplasm. trans-2-Methyl-5-isopropylhexa-2,5-dienal dehydrogenase, encoded by C7M33_RS01970 or NC8_RS13495.
Subsystem: Limonene and pinene degradation

- 2-Oxobutanoate + CO2 <=> H+ + Methyloxaloacetate in the cytoplasm. methyloxaloacetate carboxy-lyase (2-oxobutanoate-forming), encoded by WP_033099041.1 or NC8_RS10080.
Subsystem: C5-branched dibasic acid metabolism

- H2O + N-Methyl-2-oxoglutaramate <=> 2-Oxoglutarate + methylammonium in the cytoplasm. N-Methyl-2-oxoglutaramate methylamidohydrolase, encoded by C7M33_RS13335.
Subsystem: Primary amine metabolism

- H+ + Oxaloacetate => CO2 + Pyruvate in the cytoplasm. Oxaloacetate Decarboxylase (EC 1.1.1.38, 1.1.1.40, 4.1.1.-, 4.1.1.3), encoded by NC8_RS10080 or WP_033099041.1.
- ATP + D-glycerate => 3-Phospho-D-glycerate + ADP + H+ in the cytoplasm. ATP:(R)-Glycerate 3-Phosphotransferase Ec:2.7.1.31, encoded by NC8_RS01220 or NC8_RS12635 or C7M33_RS04690 or NC8_RS06595.
Subsystem: Unassigned

- (Z)-Phenylacetaldehyde oxime <=> Benzyl cyanide + H2O in the cytoplasm. (Z)-phenylacetaldehyde-oxime hydro-lyase, encoded by NC8_RS05060 or alr.
Subsystem: Cyanoamino acid metabolism

- H2O + Phosphonoacetaldehyde => Acetaldehyde + phosphate in the cytoplasm. phosphonoacetaldehyde hydrolase (EC 3.11.1.1), encoded by NC8_RS05925 or phnX.
Subsystem: Aminophosphonate metabolism

- H2O + Diphosphate => H+ + 2 phosphate in the cytoplasm. Inorganic Diphosphatase (EC 3.6.1.1), encoded by NC8_RS10480 or C7M33_RS14055.
Subsystem: Oxidative phosphorylation

- ATP + Lipoate <=> lipoyl-AMP(1-) + Diphosphate in the cytoplasm. RE1944 (EC 2.3.1.65), encoded by NC8_RS13720 or NC8_RS14065.
Subsystem: Lipoate metabolism

- H2O + Sedoheptulose 1,7-bisphosphate => phosphate + Sedoheptulose 7-phosphate in the cytoplasm. Sedoheptulose 1,7-bisphosphate 1-phosphohydrolase, encoded by NC8_RS13460 or WP_003644684.1.
Subsystem: Carbon fixation in photosynthetic organisms

- S-Adenosyl-L-methionine + Phospholipid olefinic fatty acid <=> S-Adenosyl-L-homocysteine + H+ + Phospholipid methylene fatty acid in the cytoplasm. S-Adenosyl-L-methionine:unsaturated-phospholipid methyltransferase, encoded by NC8_RS01805.
Subsystem: Isoquinoline alkaloid biosynthesis

- L-arginine + Taurine <=> Ornithine + Taurocyamine in the cytoplasm. L-arginine:taurine amidinotransferase, encoded by NC8_RS02265.
Subsystem: Taurine and hypotaurine metabolism

- Hydrogen peroxide + Reduced thioredoxin => 2 H2O + Oxidized thioredoxin in the cytoplasm. hydrogen peroxide reductase (thioredoxin) (EC 1.11.1.7), encoded by NC8_RS01830 or NC8_RS12625 or NC8_RS03915.
- 2 Hydrogen peroxide => 2 H2O + O2 in the cytoplasm. Hydrogen-Peroxide:Hydrogen-Peroxide Oxidoreductase Ec:1.11.1.6, encoded by NC8_RS02385 or WP_003643583.1 or WP_003643583.1 or NC8_RS02385.
Subsystem: ROS detoxification

- N-[(R)-pantothenoyl]-L-cysteinate + ATP <=> N-((R)-4-Phosphopantothenoyl)-L-cysteine + ADP + H+ in the cytoplasm. ATP:Pantothenate 4-Phosphotransferase (EC 2.7.1.33), encoded by NC8_RS06775.
Subsystem: CoA catabolism